# Biosynthesis of secondary metabolites - Actinosynnema mirum (part 1 of 3)
KEGG pathway ami01110
Organism: Actinosynnema mirum (Prokaryotes > Bacteria > Actinomycetota > Actinosynnema)
Derived from the reference map by orthology, which does not show that the pathway is active here.
Class: Pathway map

## Valine/isoleucine biosynthesis, pyruvate => valine / 2-oxobutanoate => isoleucine (module M00019, complete in this genome)
(1) Pyruvate <=> (S)-2-Acetolactate. (S)-2-Acetolactate + CO2 <=> 2 Pyruvate (R00226, EC 2.2.1.6). Catalysed by acetolactate synthase I/II/III large subunit: Amir_2846, Amir_4859, Amir_6021; acetolactate synthase I/III small subunit: Amir_6020.
(2) (S)-2-Acetolactate <=> 3-Hydroxy-3-methyl-2-oxobutanoic acid (R05071, EC 1.1.1.86). Catalysed by ketol-acid reductoisomerase: Amir_6019.
(3) 3-Hydroxy-3-methyl-2-oxobutanoic acid <=> (R)-2,3-Dihydroxy-3-methylbutanoate. (R)-2,3-Dihydroxy-3-methylbutanoate + NADP+ <=> 3-Hydroxy-3-methyl-2-oxobutanoic acid + NADPH + H+ (R04440, EC 1.1.1.86). Catalysed by ketol-acid reductoisomerase: Amir_6019.
  Alternative to steps 2-3: (S)-2-Acetolactate => (R)-2,3-Dihydroxy-3-methylbutanoate. (R)-2,3-Dihydroxy-3-methylbutanoate + NADP+ <=> (S)-2-Acetolactate + NADPH + H+ (R04439, EC 1.1.1.86). Catalysed by ketol-acid reductoisomerase: Amir_6019.
(4) (R)-2,3-Dihydroxy-3-methylbutanoate <=> 3-Methyl-2-oxobutanoic acid. (R)-2,3-Dihydroxy-3-methylbutanoate <=> 3-Methyl-2-oxobutanoic acid + H2O (R04441, EC 4.2.1.9). Catalysed by dihydroxy-acid dehydratase: Amir_6024.
(5) 3-Methyl-2-oxobutanoic acid <=> L-Valine. L-Valine + 2-Oxoglutarate <=> 3-Methyl-2-oxobutanoic acid + L-Glutamate (R01214, EC 2.6.1.42). Catalysed by branched-chain amino acid aminotransferase: Amir_1356, Amir_4909.
(6) New starting compound: 2-Oxobutanoate <=> (S)-2-Aceto-2-hydroxybutanoate. Pyruvate + 2-Oxobutanoate <=> (S)-2-Aceto-2-hydroxybutanoate + CO2 (R08648, EC 2.2.1.6). Catalysed by acetolactate synthase I/II/III large subunit: Amir_2846, Amir_4859, Amir_6021; acetolactate synthase I/III small subunit: Amir_6020.
(7) (S)-2-Aceto-2-hydroxybutanoate <=> (R)-3-Hydroxy-3-methyl-2-oxopentanoate (R05069, EC 1.1.1.86). Catalysed by ketol-acid reductoisomerase: Amir_6019.
(8) (R)-3-Hydroxy-3-methyl-2-oxopentanoate <=> (R)-2,3-Dihydroxy-3-methylpentanoate. (R)-2,3-Dihydroxy-3-methylpentanoate + NADP+ <=> (R)-3-Hydroxy-3-methyl-2-oxopentanoate + NADPH + H+ (R05068, EC 1.1.1.86). Catalysed by ketol-acid reductoisomerase: Amir_6019.
(9) (R)-2,3-Dihydroxy-3-methylpentanoate <=> (S)-3-Methyl-2-oxopentanoic acid. (R)-2,3-Dihydroxy-3-methylpentanoate <=> (S)-3-Methyl-2-oxopentanoic acid + H2O (R05070, EC 4.2.1.9). Catalysed by dihydroxy-acid dehydratase: Amir_6024.
(10) (S)-3-Methyl-2-oxopentanoic acid <=> L-Isoleucine. L-Isoleucine + 2-Oxoglutarate <=> (S)-3-Methyl-2-oxopentanoic acid + L-Glutamate (R02199, EC 2.6.1.42). Catalysed by branched-chain amino acid aminotransferase: Amir_1356, Amir_4909.

## Histidine biosynthesis, PRPP => histidine (module M00026, complete in this genome)
(1) 5-Phospho-alpha-D-ribose 1-diphosphate <=> 1-(5-Phospho-D-ribosyl)-ATP. 1-(5-Phospho-D-ribosyl)-ATP + Diphosphate <=> ATP + 5-Phospho-alpha-D-ribose 1-diphosphate (R01071, EC 2.4.2.17). Catalysed by ATP phosphoribosyltransferase: Amir_2286.
(2) 1-(5-Phospho-D-ribosyl)-ATP <=> Phosphoribosyl-AMP. 1-(5-Phospho-D-ribosyl)-ATP + H2O <=> Phosphoribosyl-AMP + Diphosphate (R04035, EC 3.6.1.31). Catalysed by phosphoribosyl-ATP pyrophosphohydrolase: Amir_2218.
(3) Phosphoribosyl-AMP <=> 5-(5-Phospho-D-ribosylaminoformimino)-1-(5-phosphoribosyl)-imidazole-4-carboxamide. Phosphoribosyl-AMP + H2O <=> 5-(5-Phospho-D-ribosylaminoformimino)-1-(5-phosphoribosyl)-imidazole-4-carboxamide (R04037, EC 3.5.4.19). Catalysed by phosphoribosyl-AMP cyclohydrolase: Amir_5706.
(4) 5-(5-Phospho-D-ribosylaminoformimino)-1-(5-phosphoribosyl)-imidazole-4-carboxamide <=> N-(5'-Phospho-D-1'-ribulosylformimino)-5-amino-1-(5''-phospho-D-ribosyl)-4-imidazolecarboxamide (R04640, EC 5.3.1.16). Catalysed by phosphoribosyl isomerase A: Amir_5712.
(5) N-(5'-Phospho-D-1'-ribulosylformimino)-5-amino-1-(5''-phospho-D-ribosyl)-4-imidazolecarboxamide <=> D-erythro-1-(Imidazol-4-yl)glycerol 3-phosphate. N-(5'-Phospho-D-1'-ribulosylformimino)-5-amino-1-(5''-phospho-D-ribosyl)-4-imidazolecarboxamide + L-Glutamine <=> D-erythro-1-(Imidazol-4-yl)glycerol 3-phosphate + 1-(5'-Phosphoribosyl)-5-amino-4-imidazolecarboxamide + L-Glutamate (R04558, EC 4.3.2.10). Catalysed by imidazole glycerol-phosphate synthase subunit HisF: Amir_5708; imidazole glycerol-phosphate synthase subunit HisH: Amir_5713.
(6) D-erythro-1-(Imidazol-4-yl)glycerol 3-phosphate <=> 3-(Imidazol-4-yl)-2-oxopropyl phosphate. D-erythro-1-(Imidazol-4-yl)glycerol 3-phosphate <=> 3-(Imidazol-4-yl)-2-oxopropyl phosphate + H2O (R03457, EC 4.2.1.19). Catalysed by imidazoleglycerol-phosphate dehydratase: Amir_5720.
(7) 3-(Imidazol-4-yl)-2-oxopropyl phosphate <=> L-Histidinol phosphate. L-Histidinol phosphate + 2-Oxoglutarate <=> 3-(Imidazol-4-yl)-2-oxopropyl phosphate + L-Glutamate (R03243, EC 2.6.1.9). Catalysed by histidinol-phosphate aminotransferase: Amir_0146, Amir_0878, Amir_4386, Amir_5721.
(8) L-Histidinol phosphate <=> L-Histidinol. L-Histidinol phosphate + H2O <=> L-Histidinol + Orthophosphate (R03013, EC 3.1.3.15). Catalysed by histidinol-phosphatase: Amir_6379.
(9) L-Histidinol <=> L-Histidinal. L-Histidinol + NAD+ <=> L-Histidinal + NADH + H+ (R03012, EC 1.1.1.23). Catalysed by histidinol dehydrogenase: Amir_5722.
(10) L-Histidinal <=> L-Histidine. L-Histidinal + H2O + NAD+ <=> L-Histidine + NADH + H+ (R01163, EC 1.1.1.23). Catalysed by histidinol dehydrogenase: Amir_5722.

## Heme biosynthesis, plants and bacteria, glutamate => heme (module M00121, complete in this genome)
(1) L-Glutamate <=> L-Glutamyl-tRNA(Glu). tRNA(Glu) + L-Glutamate + ATP <=> L-Glutamyl-tRNA(Glu) + Diphosphate + AMP (R05578, EC 6.1.1.17). Catalysed by glutamyl-tRNA synthetase: Amir_6009.
(2) L-Glutamyl-tRNA(Glu) <=> (S)-4-Amino-5-oxopentanoate. L-Glutamyl-tRNA(Glu) + NADPH + H+ <=> (S)-4-Amino-5-oxopentanoate + tRNA(Glu) + NADP+ (R04109, EC 1.2.1.70). Catalysed by glutamyl-tRNA reductase: Amir_6730.
(3) (S)-4-Amino-5-oxopentanoate <=> 5-Aminolevulinate. 5-Aminolevulinate <=> (S)-4-Amino-5-oxopentanoate (R02272, EC 5.4.3.8). Catalysed by glutamate-1-semialdehyde 2,1-aminomutase: Amir_3134, Amir_6719.
(4) 5-Aminolevulinate <=> Porphobilinogen. 2 5-Aminolevulinate <=> Porphobilinogen + 2 H2O (R00036, EC 4.2.1.24). Catalysed by porphobilinogen synthase: Amir_6727.
(5) Porphobilinogen <=> Hydroxymethylbilane. 4 Porphobilinogen + H2O <=> Hydroxymethylbilane + 4 Ammonia (R00084, EC 2.5.1.61). Catalysed by hydroxymethylbilane synthase: Amir_6729.
(6) Hydroxymethylbilane <=> Uroporphyrinogen III. Hydroxymethylbilane <=> Uroporphyrinogen III + H2O (R03165, EC 4.2.1.75). Catalysed by uroporphyrinogen-III synthase: Amir_0840; uroporphyrinogen III methyltransferase / synthase: Amir_6728.
(7) Uroporphyrinogen III <=> Coproporphyrinogen III. Uroporphyrinogen III <=> Coproporphyrinogen III + 4 CO2 (R03197, EC 4.1.1.37). Catalysed by uroporphyrinogen decarboxylase: Amir_1552.
(8) Coproporphyrinogen III <=> Protoporphyrinogen IX. Coproporphyrinogen III + 2 S-Adenosyl-L-methionine <=> Protoporphyrinogen IX + 2 CO2 + 2 L-Methionine + 2 5'-Deoxyadenosine (R06895, EC 1.3.98.3). Catalysed by oxygen-independent coproporphyrinogen III oxidase: Amir_4879.
(9) Protoporphyrinogen IX <=> Protoporphyrin. Protoporphyrinogen IX + 3 Oxygen <=> Protoporphyrin + 3 Hydrogen peroxide (R03222, EC 1.3.3.4). Catalysed by protoporphyrinogen/coproporphyrinogen III oxidase: Amir_1553, Amir_3831.
(10) Protoporphyrin <=> Heme. Protoporphyrin + Fe2+ <=> Heme + 2 H+ (R00310, EC 4.98.1.1). Catalysed by protoporphyrin/coproporphyrin ferrochelatase: Amir_2182.

## C5 isoprenoid biosynthesis, non-mevalonate pathway (module M00096, complete in this genome)
(1) D-Glyceraldehyde 3-phosphate + Pyruvate <=> 1-Deoxy-D-xylulose 5-phosphate. Pyruvate + D-Glyceraldehyde 3-phosphate <=> 1-Deoxy-D-xylulose 5-phosphate + CO2 (R05636, EC 2.2.1.7). Catalysed by 1-deoxy-D-xylulose-5-phosphate synthase: Amir_1524, Amir_3800, Amir_5020.
(2) 1-Deoxy-D-xylulose 5-phosphate <=> 2-C-Methyl-D-erythritol 4-phosphate. 2-C-Methyl-D-erythritol 4-phosphate + NADP+ <=> 1-Deoxy-D-xylulose 5-phosphate + NADPH + H+ (R05688, EC 1.1.1.267). Catalysed by 1-deoxy-D-xylulose-5-phosphate reductoisomerase: Amir_5890.
(3) 2-C-Methyl-D-erythritol 4-phosphate <=> 4-(Cytidine 5'-diphospho)-2-C-methyl-D-erythritol. 2-C-Methyl-D-erythritol 4-phosphate + CTP <=> 4-(Cytidine 5'-diphospho)-2-C-methyl-D-erythritol + Diphosphate (R05633, EC 2.7.7.60). Catalysed by 2-C-methyl-D-erythritol 4-phosphate cytidylyltransferase: Amir_0363.
(4) 4-(Cytidine 5'-diphospho)-2-C-methyl-D-erythritol <=> 2-Phospho-4-(cytidine 5'-diphospho)-2-C-methyl-D-erythritol. 4-(Cytidine 5'-diphospho)-2-C-methyl-D-erythritol + ATP <=> 2-Phospho-4-(cytidine 5'-diphospho)-2-C-methyl-D-erythritol + ADP (R05634, EC 2.7.1.148). Catalysed by 4-diphosphocytidyl-2-C-methyl-D-erythritol kinase: Amir_0649.
(5) 2-Phospho-4-(cytidine 5'-diphospho)-2-C-methyl-D-erythritol <=> 2-C-Methyl-D-erythritol 2,4-cyclodiphosphate. 2-Phospho-4-(cytidine 5'-diphospho)-2-C-methyl-D-erythritol <=> 2-C-Methyl-D-erythritol 2,4-cyclodiphosphate + CMP (R05637, EC 4.6.1.12). Catalysed by 2-C-methyl-D-erythritol 2,4-cyclodiphosphate synthase: Amir_0362.
(6) 2-C-Methyl-D-erythritol 2,4-cyclodiphosphate <=> 1-Hydroxy-2-methyl-2-butenyl 4-diphosphate. 2-C-Methyl-D-erythritol 2,4-cyclodiphosphate + 2 Reduced ferredoxin <=> 1-Hydroxy-2-methyl-2-butenyl 4-diphosphate + H2O + 2 Oxidized ferredoxin (R08689, EC 1.17.7.1). Catalysed by (E)-4-hydroxy-3-methylbut-2-enyl-diphosphate synthase: Amir_5888. Alternatively: 1-Hydroxy-2-methyl-2-butenyl 4-diphosphate + H2O + Oxidized flavodoxin <=> 2-C-Methyl-D-erythritol 2,4-cyclodiphosphate + Reduced flavodoxin (R10859, EC 1.17.7.3). Catalysed by (E)-4-hydroxy-3-methylbut-2-enyl-diphosphate synthase: Amir_5888.
(7) 1-Hydroxy-2-methyl-2-butenyl 4-diphosphate <=> Isopentenyl diphosphate. 1-Hydroxy-2-methyl-2-butenyl 4-diphosphate + 2 Reduced ferredoxin + 2 H+ <=> Isopentenyl diphosphate + 2 Oxidized ferredoxin + H2O (R05884, EC 1.17.7.4). Catalysed by 4-hydroxy-3-methylbut-2-en-1-yl diphosphate reductase: Amir_0729, Amir_5019.
(8) Isopentenyl diphosphate <=> Dimethylallyl diphosphate (R01123, EC 5.3.3.2). Catalysed by isopentenyl-diphosphate Delta-isomerase: Amir_5294.

## Siroheme biosynthesis, glutamyl-tRNA => siroheme (module M00846, complete in this genome)
(1) L-Glutamyl-tRNA(Glu) <=> (S)-4-Amino-5-oxopentanoate. Reaction R04109 (Amir_6730), as in step 2 of module M00121.
(2) (S)-4-Amino-5-oxopentanoate <=> 5-Aminolevulinate. Reaction R02272 (Amir_3134, Amir_6719), as in step 3 of module M00121.
(3) 5-Aminolevulinate <=> Porphobilinogen. Reaction R00036 (Amir_6727), as in step 4 of module M00121.
(4) Porphobilinogen <=> Hydroxymethylbilane. Reaction R00084 (Amir_6729), as in step 5 of module M00121.
(5) Hydroxymethylbilane <=> Uroporphyrinogen III. Reaction R03165 (Amir_0840, Amir_6728), as in step 6 of module M00121.
(6) Uroporphyrinogen III <=> Precorrin 2. 2 S-Adenosyl-L-methionine + Uroporphyrinogen III <=> 2 S-Adenosyl-L-homocysteine + Precorrin 2 (R03194, EC 2.1.1.107). Catalysed by uroporphyrin-III C-methyltransferase / precorrin-2 dehydrogenase / sirohydrochlorin ferrochelatase: Amir_5854; uroporphyrinogen III methyltransferase / synthase: Amir_6728.
(7) Precorrin 2 <=> Sirohydrochlorin. Precorrin 2 + NAD+ <=> Sirohydrochlorin + NADH + H+ (R03947, EC 1.3.1.76). Catalysed by uroporphyrin-III C-methyltransferase / precorrin-2 dehydrogenase / sirohydrochlorin ferrochelatase: Amir_5854.
(8) Sirohydrochlorin <=> Siroheme. Siroheme + 2 H+ <=> Fe2+ + Sirohydrochlorin (R02864, EC 4.99.1.4). Catalysed by uroporphyrin-III C-methyltransferase / precorrin-2 dehydrogenase / sirohydrochlorin ferrochelatase: Amir_5854.

## Threonine biosynthesis, aspartate => homoserine => threonine (module M00018, complete in this genome)
(1) L-Aspartate <=> 4-Phospho-L-aspartate. ATP + L-Aspartate <=> ADP + 4-Phospho-L-aspartate (R00480, EC 2.7.2.4). Catalysed by aspartate kinase: Amir_0217.
(2) 4-Phospho-L-aspartate <=> L-Aspartate 4-semialdehyde. L-Aspartate 4-semialdehyde + Orthophosphate + NADP+ <=> 4-Phospho-L-aspartate + NADPH + H+ (R02291, EC 1.2.1.11). Catalysed by aspartate-semialdehyde dehydrogenase: Amir_0218.
(3) L-Aspartate 4-semialdehyde <=> L-Homoserine. L-Homoserine + NAD+ <=> L-Aspartate 4-semialdehyde + NADH + H+ (R01773, EC 1.1.1.3). Catalysed by homoserine dehydrogenase: Amir_6156. Alternatively: L-Homoserine + NADP+ <=> L-Aspartate 4-semialdehyde + NADPH + H+ (R01775, EC 1.1.1.3). Catalysed by homoserine dehydrogenase: Amir_6156.
(4) L-Homoserine <=> O-Phospho-L-homoserine. ATP + L-Homoserine <=> ADP + O-Phospho-L-homoserine (R01771, EC 2.7.1.39). Catalysed by homoserine kinase: Amir_6154.
(5) O-Phospho-L-homoserine <=> L-Threonine. O-Phospho-L-homoserine + H2O <=> L-Threonine + Orthophosphate (R01466, EC 4.2.3.1). Catalysed by threonine synthase: Amir_1205, Amir_6155.

## Lycopene biosynthesis, geranylgeranyl-PP => lycopene (module M00097, complete in this genome)
(1) Geranylgeranyl diphosphate <=> Prephytoene diphosphate. 2 Geranylgeranyl diphosphate <=> Diphosphate + Prephytoene diphosphate (R02065, EC 2.5.1.32). Catalysed by 15-cis-phytoene synthase: Amir_3811.
(2) Prephytoene diphosphate <=> 15-cis-Phytoene. Prephytoene diphosphate <=> Diphosphate + 15-cis-Phytoene (R04218, EC 2.5.1.32). Catalysed by 15-cis-phytoene synthase: Amir_3811.
(3) 15-cis-Phytoene <=> 15,9'-dicis-Phytofluene. Reaction R09653. No gene is listed for this step.
(4) 15,9'-dicis-Phytofluene <=> 9,15,9'-tricis-zeta-Carotene. Reaction R09654. No gene is listed for this step.
(5) 9,15,9'-tricis-zeta-Carotene <=> 9,9'-dicis-zeta-Carotene. Reaction R09655. No gene is listed for this step.
(6) 9,9'-dicis-zeta-Carotene <=> 7,9,9'-tricis-Neurosporene. Reaction R09656. No gene is listed for this step.
(7) 7,9,9'-tricis-Neurosporene <=> 7,9,7',9'-tetracis-Lycopene. Reaction R09658. No gene is listed for this step.
(8) 7,9,7',9'-tetracis-Lycopene <=> Lycopene. Reaction R07512. No gene is listed for this step.
(9) From the product of step 2: 15-cis-Phytoene <=> all-trans-Phytofluene. 15-cis-Phytoene + Acceptor <=> all-trans-Phytofluene + Reduced acceptor (R09692, EC 1.3.99.28, 1.3.99.29, 1.3.99.31). Catalysed by phytoene desaturase: Amir_1399, Amir_3809.
(10) all-trans-Phytofluene <=> all-trans-zeta-Carotene. all-trans-Phytofluene + Acceptor <=> all-trans-zeta-Carotene + Reduced acceptor (R04787, EC 1.3.99.28, 1.3.99.29, 1.3.99.31). Catalysed by phytoene desaturase: Amir_1399, Amir_3809.
(11) all-trans-zeta-Carotene <=> all-trans-Neurosporene. all-trans-zeta-Carotene + Reduced acceptor + Oxygen <=> all-trans-Neurosporene + 2 H2O + Acceptor (R04798, EC 1.3.99.26, 1.3.99.28, 1.3.99.31). Catalysed by phytoene desaturase: Amir_1399, Amir_3809.
(12) all-trans-Neurosporene <=> Lycopene. all-trans-Neurosporene + Reduced acceptor + Oxygen <=> Lycopene + Acceptor + 2 H2O (R04800, EC 1.3.99.26, 1.3.99.31). Catalysed by phytoene desaturase: Amir_1399, Amir_3809.

## Nocardicin A biosynthesis, L-pHPG + arginine + serine => nocardicin A (module M00736, complete in this genome)
(1) L-4-Hydroxyphenylglycine + L-Arginine + L-Serine <=> Nocardicin G. 5 ATP + 3 L-4-Hydroxyphenylglycine + L-Arginine + L-Serine + H2O <=> 5 AMP + 5 Diphosphate + Nocardicin G + L-4-Hydroxyphenylglycyl-L-arginine (R10880). Catalysed by MbtH protein: Amir_3579, Amir_3601, Amir_4502, Amir_4593, Amir_4600, Amir_5063; nocardicin nonribosomal peptide synthetase NocA: Amir_4589; nocardicin nonribosomal peptide synthetase NocB: Amir_4588.
(2) Nocardicin G <=> Isonocardicin C. S-Adenosyl-L-methionine + Nocardicin G <=> 5'-Methylthioadenosine + Isonocardicin C (R10881, EC 2.5.1.38). Catalysed by isonocardicin synthase: Amir_4587.
(3) Isonocardicin C <=> Nocardicin C (R10883, EC 5.1.1.14). Catalysed by nocardicin-A epimerase: Amir_4594.
(4) Nocardicin C <=> Nocardicin A. Nocardicin C + 4 Reduced ferredoxin + 4 H+ + 2 Oxygen <=> Nocardicin A + 4 Oxidized ferredoxin + 3 H2O (R10882, EC 1.14.15.43). Catalysed by nocardicin C N-oxygenase: Amir_4596.
(5) From the product of step 1: Nocardicin G => Nocardicin E. Reaction R10903. No gene is listed for this step.
(6) Nocardicin E <=> Isonocardicin A. S-Adenosyl-L-methionine + Nocardicin E <=> 5'-Methylthioadenosine + Isonocardicin A (R03072, EC 2.5.1.38). Catalysed by isonocardicin synthase: Amir_4587.
(7) Isonocardicin A <=> Nocardicin A (R03073, EC 5.1.1.14). Catalysed by nocardicin-A epimerase: Amir_4594.

## Glyoxylate cycle (module M00012, complete in this genome)
(1) Acetyl-CoA + Oxaloacetate <=> Citrate. Reaction R00351. No gene is listed for this step.
(2) Citrate <=> cis-Aconitate. Citrate <=> cis-Aconitate + H2O (R01325, EC 4.2.1.3). Catalysed by aconitate hydratase A / 2-methylisocitrate dehydratase: Amir_2132.
(3) cis-Aconitate <=> Isocitrate. Isocitrate <=> cis-Aconitate + H2O (R01900, EC 4.2.1.3). Catalysed by aconitate hydratase A / 2-methylisocitrate dehydratase: Amir_2132.
(4) Isocitrate <=> Glyoxylate. Isocitrate <=> Succinate + Glyoxylate (R00479, EC 4.1.3.1). Catalysed by isocitrate/methylisocitrate lyase: Amir_2006.
(5) Acetyl-CoA + Glyoxylate <=> (S)-Malate. (S)-Malate + CoA <=> Acetyl-CoA + H2O + Glyoxylate (R00472, EC 2.3.3.9). Catalysed by malate synthase: Amir_2005, Amir_5942.
(6) (S)-Malate <=> Oxaloacetate. (S)-Malate + NAD+ <=> Oxaloacetate + NADH + H+ (R00342, EC 1.1.1.37). Catalysed by malate dehydrogenase: Amir_6492.

## Pantothenate biosynthesis, valine/L-aspartate => pantothenate (module M00119, complete in this genome)
(1) L-Valine <=> 3-Methyl-2-oxobutanoic acid. Reaction R01214 (Amir_1356, Amir_4909), as in step 5 of module M00019.
(2) 3-Methyl-2-oxobutanoic acid <=> 2-Dehydropantoate. 5,10-Methylenetetrahydrofolate + 3-Methyl-2-oxobutanoic acid + H2O <=> Tetrahydrofolate + 2-Dehydropantoate (R01226, EC 2.1.2.11). Catalysed by 3-methyl-2-oxobutanoate hydroxymethyltransferase: Amir_0904.
(3) 2-Dehydropantoate <=> (R)-Pantoate. (R)-Pantoate + NADP+ <=> 2-Dehydropantoate + NADPH + H+ (R02472, EC 1.1.1.169). Catalysed by 2-dehydropantoate 2-reductase: Amir_3712.
(4) New starting compound: L-Aspartate <=> beta-Alanine. L-Aspartate <=> beta-Alanine + CO2 (R00489, EC 4.1.1.11). Catalysed by aspartate 1-decarboxylase: Amir_0326.
(5) (R)-Pantoate + beta-Alanine <=> Pantothenate. ATP + (R)-Pantoate + beta-Alanine <=> AMP + Diphosphate + Pantothenate (R02473, EC 6.3.2.1). Catalysed by pantoate--beta-alanine ligase: Amir_0325.

## Ornithine-ammonia cycle (module M00978, complete in this genome)
(1) Ammonia <=> L-Glutamine. ATP + L-Glutamate + Ammonia <=> ADP + Orthophosphate + L-Glutamine (R00253, EC 6.3.1.2). Catalysed by glutamine synthetase: Amir_5786.
(2) L-Glutamine <=> Carbamoyl phosphate. 2 ATP + L-Glutamine + HCO3- + H2O <=> 2 ADP + Orthophosphate + L-Glutamate + Carbamoyl phosphate (R00575, EC 6.3.5.5). Catalysed by carbamoyl-phosphate synthase large subunit: Amir_5241; carbamoyl-phosphate synthase small subunit: Amir_5242.
(3) Carbamoyl phosphate <=> L-Citrulline. Carbamoyl phosphate + L-Ornithine <=> Orthophosphate + L-Citrulline (R01398, EC 2.1.3.3). Catalysed by ornithine carbamoyltransferase: Amir_5452.
(4) L-Citrulline <=> N-(L-Arginino)succinate. ATP + L-Citrulline + L-Aspartate <=> AMP + Diphosphate + N-(L-Arginino)succinate (R01954, EC 6.3.4.5). Catalysed by argininosuccinate synthase: Amir_5450.
(5) N-(L-Arginino)succinate <=> L-Arginine. Reaction R01086. No gene is listed for this step.
(6) L-Arginine <=> CO2 + Ammonia. L-Arginine + 2 H2O <=> L-Ornithine + CO2 + 2 Ammonia (R13308, EC 3.5.3.27). Catalysed by arginine dihydrolase: Amir_2664, Amir_6661.

## Leucine biosynthesis, 2-oxoisovalerate => 2-oxoisocaproate (module M00432, complete in this genome)
(1) 3-Methyl-2-oxobutanoic acid + Acetyl-CoA <=> alpha-Isopropylmalate. alpha-Isopropylmalate + CoA <=> Acetyl-CoA + 3-Methyl-2-oxobutanoic acid + H2O (R01213, EC 2.3.3.13). Catalysed by 2-isopropylmalate synthase: Amir_0213, Amir_6013.
(2) alpha-Isopropylmalate <=> (2R,3S)-3-Isopropylmalate. alpha-Isopropylmalate <=> 2-Isopropylmaleate + H2O (R03968, EC 4.2.1.33). Catalysed by 3-isopropylmalate/(R)-2-methylmalate dehydratase large subunit: Amir_6006; 3-isopropylmalate/(R)-2-methylmalate dehydratase small subunit: Amir_6005. Then: (2R,3S)-3-Isopropylmalate <=> 2-Isopropylmaleate + H2O (R04001, EC 4.2.1.33). Catalysed by 3-isopropylmalate/(R)-2-methylmalate dehydratase large subunit: Amir_6006; 3-isopropylmalate/(R)-2-methylmalate dehydratase small subunit: Amir_6005.
(3) (2R,3S)-3-Isopropylmalate => 4-Methyl-2-oxopentanoate. (2R,3S)-3-Isopropylmalate + NAD+ <=> (2S)-2-Isopropyl-3-oxosuccinate + NADH + H+ (R04426, EC 1.1.1.85). Catalysed by 3-isopropylmalate dehydrogenase: Amir_6014. Then: 4-Methyl-2-oxopentanoate + CO2 <=> (2S)-2-Isopropyl-3-oxosuccinate (R01652). Non-enzymatic.

## dTDP-L-Rha biosynthesis, Glc-1P => dTDP-L-Rha (module M00793, complete in this genome)
(1) D-Glucose 1-phosphate <=> dTDP-glucose. dTTP + D-Glucose 1-phosphate <=> Diphosphate + dTDP-glucose (R02328, EC 2.7.7.24). Catalysed by glucose-1-phosphate thymidylyltransferase: Amir_6654.
(2) dTDP-glucose <=> dTDP-4-oxo-6-deoxy-D-glucose. dTDP-glucose <=> dTDP-4-oxo-6-deoxy-D-glucose + H2O (R06513, EC 4.2.1.46). Catalysed by dTDP-glucose 4,6-dehydratase: Amir_6347.
(3) dTDP-4-oxo-6-deoxy-D-glucose <=> dTDP-4-dehydro-beta-L-rhamnose (R06514, EC 5.1.3.13). Catalysed by dTDP-4-dehydrorhamnose 3,5-epimerase: Amir_1732.
(4) dTDP-4-dehydro-beta-L-rhamnose <=> dTDP-L-rhamnose. dTDP-L-rhamnose + NADP+ <=> dTDP-4-dehydro-beta-L-rhamnose + NADPH + H+ (R02777, EC 1.1.1.133). Catalysed by dTDP-4-dehydrorhamnose reductase: Amir_6346.

## C10-C20 isoprenoid biosynthesis, bacteria (module M00364, complete in this genome)
(1) Dimethylallyl diphosphate + Isopentenyl diphosphate <=> Geranyl diphosphate. Dimethylallyl diphosphate + Isopentenyl diphosphate <=> Diphosphate + Geranyl diphosphate (R01658, EC 2.5.1.1). Catalysed by geranylgeranyl diphosphate synthase, type I: Amir_1400, Amir_3810, Amir_5018.
(2) Geranyl diphosphate + Isopentenyl diphosphate <=> trans,trans-Farnesyl diphosphate. Geranyl diphosphate + Isopentenyl diphosphate <=> Diphosphate + trans,trans-Farnesyl diphosphate (R02003, EC 2.5.1.10). Catalysed by geranylgeranyl diphosphate synthase, type I: Amir_1400, Amir_3810, Amir_5018.
(3) trans,trans-Farnesyl diphosphate + Isopentenyl diphosphate <=> Geranylgeranyl diphosphate. trans,trans-Farnesyl diphosphate + Isopentenyl diphosphate <=> Diphosphate + Geranylgeranyl diphosphate (R02061, EC 2.5.1.29). Catalysed by geranylgeranyl diphosphate synthase, type I: Amir_1400, Amir_3810, Amir_5018.

## Riboflavin biosynthesis, plants and bacteria, GTP => riboflavin/FMN/FAD (module M00125, partly present)
(1) GTP <=> 2,5-Diamino-6-(5-phospho-D-ribosylamino)pyrimidin-4(3H)-one. GTP + 4 H2O <=> Formate + 2,5-Diamino-6-(5-phospho-D-ribosylamino)pyrimidin-4(3H)-one + 2 Orthophosphate (R00425, EC 3.5.4.25). Catalysed by GTP cyclohydrolase II: Amir_3980; 3,4-dihydroxy 2-butanone 4-phosphate synthase / GTP cyclohydrolase II: Amir_5218.
(2) 2,5-Diamino-6-(5-phospho-D-ribosylamino)pyrimidin-4(3H)-one <=> 5-Amino-6-(5'-phosphoribosylamino)uracil. 2,5-Diamino-6-(5-phospho-D-ribosylamino)pyrimidin-4(3H)-one + H2O <=> 5-Amino-6-(5'-phosphoribosylamino)uracil + Ammonia (R03459, EC 3.5.4.26). Catalysed by diaminohydroxyphosphoribosylaminopyrimidine deaminase / 5-amino-6-(5-phosphoribosylamino)uracil reductase: Amir_3982.
(3) 5-Amino-6-(5'-phosphoribosylamino)uracil <=> 5-Amino-6-(5'-phospho-D-ribitylamino)uracil. 5-Amino-6-(5'-phospho-D-ribitylamino)uracil + NADP+ <=> 5-Amino-6-(5'-phosphoribosylamino)uracil + NADPH + H+ (R03458, EC 1.1.1.193). Catalysed by diaminohydroxyphosphoribosylaminopyrimidine deaminase / 5-amino-6-(5-phosphoribosylamino)uracil reductase: Amir_3982.
(4) 5-Amino-6-(5'-phospho-D-ribitylamino)uracil <=> 5-Amino-6-(1-D-ribitylamino)uracil. Reaction R07280. No gene is listed for this step.
(5) New starting compound: D-Ribulose 5-phosphate <=> L-3,4-Dihydroxybutan-2-one 4-phosphate. D-Ribulose 5-phosphate <=> L-3,4-Dihydroxybutan-2-one 4-phosphate + Formate (R07281, EC 4.1.99.12). Catalysed by 3,4-dihydroxy 2-butanone 4-phosphate synthase / GTP cyclohydrolase II: Amir_5218.
(6) 5-Amino-6-(1-D-ribitylamino)uracil + L-3,4-Dihydroxybutan-2-one 4-phosphate <=> 6,7-Dimethyl-8-(D-ribityl)lumazine. 5-Amino-6-(1-D-ribitylamino)uracil + L-3,4-Dihydroxybutan-2-one 4-phosphate <=> 6,7-Dimethyl-8-(D-ribityl)lumazine + 2 H2O + Orthophosphate (R04457, EC 2.5.1.78). Catalysed by 6,7-dimethyl-8-ribityllumazine synthase: Amir_5217.
(7) 6,7-Dimethyl-8-(D-ribityl)lumazine <=> Riboflavin. 2 6,7-Dimethyl-8-(D-ribityl)lumazine <=> Riboflavin + 5-Amino-6-(1-D-ribitylamino)uracil (R00066, EC 2.5.1.9). Catalysed by riboflavin synthase: Amir_5219.
(8) Riboflavin <=> FMN. ATP + Riboflavin <=> ADP + FMN (R00549, EC 2.7.1.26). Catalysed by riboflavin kinase / FMN adenylyltransferase: Amir_5827.
(9) FMN <=> FAD. ATP + FMN <=> Diphosphate + FAD (R00161, EC 2.7.7.2). Catalysed by riboflavin kinase / FMN adenylyltransferase: Amir_5827.

## Lysine biosynthesis, DAP aminotransferase pathway, aspartate => lysine (module M00527, partly present)
(1) L-Aspartate <=> 4-Phospho-L-aspartate. Reaction R00480 (Amir_0217), as in step 1 of module M00018.
(2) 4-Phospho-L-aspartate <=> L-Aspartate 4-semialdehyde. Reaction R02291 (Amir_0218), as in step 2 of module M00018.
(3) L-Aspartate 4-semialdehyde <=> (2S,4S)-4-Hydroxy-2,3,4,5-tetrahydrodipicolinate. L-Aspartate 4-semialdehyde + Pyruvate <=> (2S,4S)-4-Hydroxy-2,3,4,5-tetrahydrodipicolinate + H2O (R10147, EC 4.3.3.7). Catalysed by 4-hydroxy-tetrahydrodipicolinate synthase: Amir_5807.
(4) (2S,4S)-4-Hydroxy-2,3,4,5-tetrahydrodipicolinate <=> 2,3,4,5-Tetrahydrodipicolinate. 2,3,4,5-Tetrahydrodipicolinate + NAD+ + H2O <=> (2S,4S)-4-Hydroxy-2,3,4,5-tetrahydrodipicolinate + NADH + H+ (R04198, EC 1.17.1.8). Catalysed by 4-hydroxy-tetrahydrodipicolinate reductase: Amir_5821. Alternatively: 2,3,4,5-Tetrahydrodipicolinate + NADP+ + H2O <=> (2S,4S)-4-Hydroxy-2,3,4,5-tetrahydrodipicolinate + NADPH + H+ (R04199, EC 1.17.1.8). Catalysed by 4-hydroxy-tetrahydrodipicolinate reductase: Amir_5821.
(5) 2,3,4,5-Tetrahydrodipicolinate <=> LL-2,6-Diaminoheptanedioate. Reaction R07613. No gene is listed for this step.
(6) LL-2,6-Diaminoheptanedioate <=> meso-2,6-Diaminoheptanedioate (R02735, EC 5.1.1.7). Catalysed by diaminopimelate epimerase: Amir_1439.
(7) meso-2,6-Diaminoheptanedioate <=> L-Lysine. meso-2,6-Diaminoheptanedioate <=> L-Lysine + CO2 (R00451, EC 4.1.1.20). Catalysed by diaminopimelate decarboxylase: Amir_3234, Amir_6157.

## Menaquinone biosynthesis, chorismate (+ polyprenyl-PP) => menaquinol (module M00116, partly present)
(1) Chorismate <=> Isochorismate (R01717, EC 5.4.4.2). Catalysed by isochorismate synthase: Amir_2727; menaquinone-specific isochorismate synthase: Amir_6694.
(2) Isochorismate <=> 2-Succinyl-5-enolpyruvyl-6-hydroxy-3-cyclohexene-1-carboxylate. Isochorismate + 2-Oxoglutarate <=> 2-Succinyl-5-enolpyruvyl-6-hydroxy-3-cyclohexene-1-carboxylate + CO2 (R08165, EC 2.2.1.9). Catalysed by 2-succinyl-5-enolpyruvyl-6-hydroxy-3-cyclohexene-1-carboxylate synthase: Amir_6702.
(3) 2-Succinyl-5-enolpyruvyl-6-hydroxy-3-cyclohexene-1-carboxylate <=> (1R,6R)-6-Hydroxy-2-succinylcyclohexa-2,4-diene-1-carboxylate. Reaction R08166. No gene is listed for this step.
(4) (1R,6R)-6-Hydroxy-2-succinylcyclohexa-2,4-diene-1-carboxylate <=> 2-Succinylbenzoate. 2-Succinylbenzoate + H2O <=> (1R,6R)-6-Hydroxy-2-succinylcyclohexa-2,4-diene-1-carboxylate (R04031, EC 4.2.1.113). Catalysed by o-succinylbenzoate synthase: Amir_0452.
(5) 2-Succinylbenzoate <=> 2-Succinylbenzoyl-CoA. ATP + 2-Succinylbenzoate + CoA <=> AMP + Diphosphate + 2-Succinylbenzoyl-CoA (R04030, EC 6.2.1.26). Catalysed by o-succinylbenzoate---CoA ligase: Amir_6700.
(6) 2-Succinylbenzoyl-CoA <=> 1,4-Dihydroxy-2-naphthoyl-CoA. 2-Succinylbenzoyl-CoA <=> 1,4-Dihydroxy-2-naphthoyl-CoA + H2O (R07263, EC 4.1.3.36). Catalysed by naphthoate synthase: Amir_6701.
(7) 1,4-Dihydroxy-2-naphthoyl-CoA <=> 1,4-Dihydroxy-2-naphthoate. Reaction R07262. No gene is listed for this step.
(8) 1,4-Dihydroxy-2-naphthoate + all-trans-Polyprenyl diphosphate <=> Demethylmenaquinol. all-trans-Polyprenyl diphosphate + 1,4-Dihydroxy-2-naphthoate <=> Demethylmenaquinol + Diphosphate + CO2 (R10757, EC 2.5.1.74). Catalysed by 1,4-dihydroxy-2-naphthoate polyprenyltransferase: Amir_6698.
(9) Demethylmenaquinol <=> Menaquinol. Demethylmenaquinol + S-Adenosyl-L-methionine <=> Menaquinol + S-Adenosyl-L-homocysteine (R09736, EC 2.1.1.163). Catalysed by demethylmenaquinone methyltransferase / 2-methoxy-6-polyprenyl-1,4-benzoquinol methylase: Amir_6684.

## Tryptophan biosynthesis, chorismate => tryptophan (module M00023, partly present)
(1) Chorismate <=> Anthranilate. Chorismate + Ammonia <=> Anthranilate + Pyruvate + H2O (R00985, EC 4.1.3.27). Catalysed by anthranilate synthase component I: Amir_5704. Alternatively: Chorismate + L-Glutamine <=> Anthranilate + Pyruvate + L-Glutamate (R00986, EC 4.1.3.27). Catalysed by anthranilate synthase component I: Amir_5704.
(2) Anthranilate <=> N-(5-Phospho-D-ribosyl)anthranilate. N-(5-Phospho-D-ribosyl)anthranilate + Diphosphate <=> Anthranilate + 5-Phospho-alpha-D-ribose 1-diphosphate (R01073, EC 2.4.2.18). Catalysed by anthranilate phosphoribosyltransferase: Amir_1370.
(3) N-(5-Phospho-D-ribosyl)anthranilate <=> 1-(2-Carboxyphenylamino)-1-deoxy-D-ribulose 5-phosphate (R03509, EC 5.3.1.24). Catalysed by phosphoribosylanthranilate isomerase: Amir_2882; phosphoribosyl isomerase A: Amir_5712.
(4) 1-(2-Carboxyphenylamino)-1-deoxy-D-ribulose 5-phosphate <=> Indoleglycerol phosphate. 1-(2-Carboxyphenylamino)-1-deoxy-D-ribulose 5-phosphate <=> Indoleglycerol phosphate + CO2 + H2O (R03508, EC 4.1.1.48). Catalysed by indole-3-glycerol phosphate synthase: Amir_5702.
(5) Indoleglycerol phosphate <=> L-Tryptophan. L-Serine + Indoleglycerol phosphate <=> L-Tryptophan + D-Glyceraldehyde 3-phosphate + H2O (R02722, EC 4.2.1.20). Catalysed by tryptophan synthase alpha chain: Amir_5700; tryptophan synthase beta chain: Amir_5701.

## Shikimate pathway, phosphoenolpyruvate + erythrose-4P => chorismate (module M00022, partly present)
(1) Phosphoenolpyruvate + D-Erythrose 4-phosphate <=> 2-Dehydro-3-deoxy-D-arabino-heptonate 7-phosphate. Phosphoenolpyruvate + D-Erythrose 4-phosphate + H2O <=> 2-Dehydro-3-deoxy-D-arabino-heptonate 7-phosphate + Orthophosphate (R01826, EC 2.5.1.54). Catalysed by 3-deoxy-7-phosphoheptulonate synthase: Amir_1395.
(2) 2-Dehydro-3-deoxy-D-arabino-heptonate 7-phosphate <=> 3-Dehydroquinate. Reaction R03083. No gene is listed for this step.
(3) 3-Dehydroquinate <=> 3-Dehydroshikimate. 3-Dehydroquinate <=> 3-Dehydroshikimate + H2O (R03084, EC 4.2.1.10). Catalysed by 3-dehydroquinate dehydratase II: Amir_5252.
(4) 3-Dehydroshikimate <=> Shikimate. Reaction R02413. No gene is listed for this step.
(5) Shikimate <=> Shikimate 3-phosphate. ATP + Shikimate <=> ADP + Shikimate 3-phosphate (R02412, EC 2.7.1.71). Catalysed by shikimate kinase: Amir_5254.
(6) Shikimate 3-phosphate <=> 5-O-(1-Carboxyvinyl)-3-phosphoshikimate. Phosphoenolpyruvate + Shikimate 3-phosphate <=> Orthophosphate + 5-O-(1-Carboxyvinyl)-3-phosphoshikimate (R03460, EC 2.5.1.19). Catalysed by 3-phosphoshikimate 1-carboxyvinyltransferase: Amir_6296.
(7) 5-O-(1-Carboxyvinyl)-3-phosphoshikimate <=> Chorismate. 5-O-(1-Carboxyvinyl)-3-phosphoshikimate <=> Chorismate + Orthophosphate (R01714, EC 4.2.3.5). Catalysed by chorismate synthase: Amir_5255.

## Trehalose biosynthesis, D-glucose-1P => trehalose (module M00565, partly present)
(1) D-Glucose 1-phosphate <=> ADP-glucose. ATP + D-Glucose 1-phosphate <=> Diphosphate + ADP-glucose (R00948, EC 2.7.7.27). Catalysed by glucose-1-phosphate adenylyltransferase: Amir_0794.
(2) ADP-glucose <=> Amylose. Reaction R02421. No gene is listed for this step.
(3) Amylose <=> Starch (R02110, EC 2.4.1.18). Catalysed by 1,4-alpha-glucan branching enzyme: Amir_6075; 1,4-alpha-glucan branching enzyme: Amir_6057.
(4) Starch <=> Maltodextrin. Starch + n H2O <=> (n+1) Maltodextrin (R11261, EC 3.2.1.68). Catalysed by isoamylase: Amir_5114, Amir_6067.
(5) Maltodextrin <=> 1-alpha-D-[(1->4)-alpha-D-Glucosyl](n-1)-alpha-D-glucopyranoside (R01824, EC 5.4.99.15). Catalysed by (1->4)-alpha-D-glucan 1-alpha-D-glucosylmutase: Amir_5113.
(6) 1-alpha-D-[(1->4)-alpha-D-Glucosyl](n-1)-alpha-D-glucopyranoside <=> alpha,alpha-Trehalose. 1-alpha-D-[(1->4)-alpha-D-Glucosyl](n-1)-alpha-D-glucopyranoside + H2O <=> alpha,alpha-Trehalose + Maltodextrin (R11256, EC 3.2.1.141). Catalysed by maltooligosyltrehalose trehalohydrolase: Amir_5112.

## Phenylalanine biosynthesis, chorismate => phenylpyruvate => phenylalanine (module M00024, partly present)
(1) Chorismate <=> Prephenate (R01715, EC 5.4.99.5). Catalysed by chorismate mutase: Amir_6514.
(2) Prephenate <=> Phenylpyruvate. Prephenate <=> Phenylpyruvate + H2O + CO2 (R01373, EC 4.2.1.51). Catalysed by prephenate dehydratase: Amir_0100.
